Biosynthesis of siderophore group nonribosomal peptides in Pseudomonas aeruginosa PAO1
Subsystem of iPAE1146_1 (CMMrB/MetabolicNetworkCCBH4851), a genome-scale metabolic model of Pseudomonas aeruginosa PAO1. It holds 9 reactions and 15 genes.

1. L-ornithine 5-monooxygenase (rPY00216), EC 1.14.13.-
   NADPH + O2 + Ornithine => H2O + NADP + N5-hydroxy-L-ornithine  (cytoplasm)
   Genes: pvdA [PA2386]

2. hydroxy-L-ornithine formylase (rPY00217)
   N5-hydroxy-L-ornithine + 10-Formyltetrahydrofolate => Tetrahydrofolate + N5-formyl-N5-hydroxy-L-ornithine  (cytoplasm)
   Genes: pvdF [PA2396]

3. ferribactin synthase complex (rPY00218)
   L-Glutamate + 2 L-Threonine + L-Arginine + 2 L-Serine + L-Tyrosine + L-2,4-Diaminobutyrate + 2 N5-formyl-N5-hydroxy-L-ornithine + L-Lysine => 2 H+ + 12 H2O + ferribactin  (cytoplasm)
   Genes: pvdD [PA2399] and pvdJ [PA2400] and PA2402 and pvdL [PA2424]

4. maturation of pyoverdine I (rPY00219)
   O2 + ferribactin => H2O + pyoverdine  (cytoplasm)
   Genes: pvdE [PA2397]

5. isochorismatase (rxn02177), EC 3.3.2.1
   H2O + Isochorismate => Pyruvate + 2,3-Dihydroxy-2,3-dihydrobenzoate  (cytoplasm)
   Genes: phzD2 [PA1902] or phzD1 [PA4213]

6. isochorismate pyruvate lyase (rxn04454), EC 4.2.99.21
   Isochorismate => Pyruvate + SALC  (cytoplasm)
   Genes: pchB [PA4230]

7. pyochelin synthase complex (rPY00220)
   NADPH + SALC + 2 L-Cysteine + S-Adenosyl-L-methionine <=> 4 H2O + NADP + Pyochelin + S-Adenosyl-homocysteine  (cytoplasm)
   Genes: pchD [PA4228] and pchE [PA4226] and pchF [PA4225] and pchG [PA4224]

8. 2,3-dihydroxybenzoate adenylate synthase (rxn01093), EC 2.7.7.58
   H+ + ATP + 2,3-Dihydroxybenzoate <=> PPi + (2,3-Dihydroxybenzoyl)adenylate  (cytoplasm)

9. enterochelin synthase (rxn13827), EC 6.3.2.14
   3 (2,3-Dihydroxybenzoyl)adenylate + 3 (L-Seryl)adenylate <=> 9 H+ + 6 AMP + Enterobactin  (cytoplasm)
   Genes: pcpS [PA1165]